Fructose and mannose metabolism in an organism or community that the file does not name
Subsystem of 2015_04_27_model (marichards/methanococcus), a genome-scale metabolic model of an organism or community that the file does not name. It holds 10 reactions and 3 genes.
The model file names no subsystems; reactions are grouped by the subsystem or pathway that their identifiers have in BiGG, VMH, KEGG or MetaCyc, so a group may be only a fragment of its pathway.

reaction | equation | compartment | EC | gene rule | PMID
D-Mannose 6-phosphate 1,6-phosphomutase | D-mannose-6-phosphate <=> D-Mannose1-phosphate | cytosol | 5.4.2.8 | mmp1372 or mmp1077 | -
GTP:alpha-D-mannose-1-phosphate guanylyltransferase | GTP + D-Mannose1-phosphate <=> PPi + GDP-mannose | cytosol | 2.7.7.13 | - | -
GDPmannose 4,6-hydro-lyase | GDP-mannose <=> H2O + GDP-4-dehydro-D-rhamnose | cytosol | 4.2.1.47 | - | -
GDP-L-fucose:NADP+ 4-oxidoreductase (3,5-epimerizing) | NADP + GDP-L-fucose <=> H + NADPH + GDP-4-dehydro-D-rhamnose | cytosol | 1.1.1.271 | - | -
D-Mannose-6-phosphate ketol-isomerase | D-mannose-6-phosphate <=> D-fructose-6-phosphate | cytosol | 5.3.1.8 | - | -
ATP:6-deoxy-L-galactose 1-phosphotransferase | ATP + L-Fucose <=> ADP + L-Fucose1-phosphate | cytosol | 2.7.1.52 | - | -
GTP:L-fucose-1-phosphate guanylyltransferase | GTP + L-Fucose1-phosphate <=> PPi + GDP-L-fucose | cytosol | 2.7.7.30 | - | -
L-Fucose ketol-isomerase | L-Fucose <=> L-Fuculose | cytosol | 5.3.1.25 | - | -
ATP:L-fuculose 1-phosphotransferase | ATP + L-Fuculose <=> ADP + L-Fuculose1-phosphate | cytosol | 2.7.1.51 | - | -
L-Fuculose-1-phosphate lactaldehyde-lyase | L-Fuculose1-phosphate <=> Glycerone-phosphate + L-Lactaldehyde | cytosol | 4.1.2.17 | mmp1187 | -